Cationic antimicrobial peptide (CAMP) resistance - Proteus mirabilis HI4320
KEGG pathway pmr01503
Organism: Proteus mirabilis HI4320 (Prokaryotes > Bacteria > Enterobacteria > Proteus)
Genes are placed on KEGG's reference pathway by orthology. The organism may not use every step.
Class: Human Diseases > Drug resistance: antimicrobial

Interactions and regulation (reference wiring, genes placed by orthology):
- Key: -> activation, -| inhibition, => induced expression, =| repressed expression, --- binding, -+- dissociation, ..> indirect effect, -/- lost interaction, ... state change.
- C18G peptide -> phoQ
- phoQ -> phoP
- phoP => pagP; arnB; arnC; arnA; PMI1046 [arnD]; arnT; PMI1048 [arnE]; PMI1049 [arnF]
- zapA group (zapA, zapE, PMI0282 [prtC], PMI0283 [prtC], PMI0285 [prtC]) -| LL-37
- sapA --- sapB
- sapD --- sapB
- sapF --- sapC
- cutF -> cpxA
- cpxA -> cpxR
- cpxR => amiB/amiC; PMI1410 [ldtA_B_C_E]; dsbA; ppiA
- acrA/PMI3598 [acrA] --- acrB
- the complex of acrA/PMI3598 [acrA] + acrB --- tolC/PMI1266 [tolC]
- lpxA -> KDO2-lipid A

Genes:
- phoQ (PMI0884): two-component sensor kinase [K07637; EC 2.7.13.3]
- phoP (PMI0885): two-component response regulator [K07660]
- PMI3576: putative sulfatase [K12975; EC 2.7.8.42]
- pagP (PMI1595): putative antimicrobial peptide resistance and lipid A acylation protein [K12973; EC 2.3.1.251]
- arnB (PMI1043): UDP-4-amino-4-deoxy-l-arabinose--oxoglutarate aminotransferase [K07806; EC 2.6.1.87]
- arnC (PMI1044): undecaprenyl-phosphate 4-deoxy-4-formamido-l-arabinose transferase [K10012; EC 2.4.2.53]
- arnA (PMI1045): bifunctional polymyxin resistance protein [includes: UDP-glucuronic acid decarboxylase and UDP-4-amino-4-deoxy-l-arabinose formyltransferase [K10011; EC 2.1.2.13, 1.1.1.305]
- PMI1046: putative polysaccharide deacetylase [K13014; EC 3.5.1.-]
- arnT (PMI1047): undecaprenyl phosphate-alpha-4-amino-4-deoxy-l-arabinose arabinosyl transferase [K07264; EC 2.4.2.43]
- arnT (PMI0275): putative undecaprenyl phosphate-alpha-4-amino-4-deoxy-l-arabinose arabinosyl transferase [K07264; EC 2.4.2.43]
- PMI1048: putative membrane protein [K12962]
- PMI1049: putative membrane protein [K12963]
- sapA (PMI1378): peptide transport periplasmic protein [K19226]
- sapB (PMI1379): peptide transport system permease protein [K19227]
- sapC (PMI1380): peptide transport system permease protein [K19228]
- sapD (PMI1381): peptide transport system ATP-binding protein [K19229]
- sapF (PMI1382): peptide transport system ATP-binding protein [K19230]
- zapA (PMI0279): metalloprotease [K01406; EC 3.4.24.40]
- zapE (PMI0281): putative metalloprotease [K01406; EC 3.4.24.40]
- PMI0282: putative metalloprotease [K01406; EC 3.4.24.40]
- PMI0283: putative metalloprotease [K01406; EC 3.4.24.40]
- PMI0285: putative metalloprotease [K01406; EC 3.4.24.40]
- cutF (PMI2265): putative copper homeostasis lipoprotein [K06079]
- cpxA (PMI3198): two-component system sensor kinase [K07640; EC 2.7.13.3]
- cpxR (PMI3199): two component system response regulator [K07662]
- amiB (PMI3362): N-acetylmuramoyl-l-alanine amidase [K01448; EC 3.5.1.28]
- amiC (PMI2306): N-acetylmuramoyl-L-alanine amidase AmiC precursor [K01448; EC 3.5.1.28]
- PMI1410: putative peptidoglycan-binding protein [K19236]
- dsbA (PMI2828): thiol:disulfide interchange protein [K03673; EC 1.8.4.15]
- ppiA (PMI2823): peptidyl-prolyl cis-trans isomerase A [K03767; EC 5.2.1.8]
- acrA (PMI0132): multidrug efflux protein [K03585]
- PMI3598: multidrug efflux pump [K03585]
- acrB (PMI0131): inner membrane rnd family protein acrb [K18138]
- tolC (PMI2349): outer membrane protein TolC precursor [K12340]
- PMI1266: channel-forming component of a multidrug resistance efflux pump [K12340]
- lpxA (PMI2273): acyl-[acyl-carrier-protein]--UDP-N-acetylglucos amine O-acyltransferase [K00677; EC 2.3.1.129]
